# Butanoate metabolism - Leclercia sp. LSNIH1
KEGG pathway lei00650
Organism: Leclercia sp. LSNIH1 (Prokaryotes > Bacteria > Enterobacteria > Leclercia)
Genes are placed on KEGG's reference pathway by orthology. The organism may not use every step.
Class: Metabolism > Carbohydrate metabolism

## GABA (gamma-Aminobutyrate) shunt (module M00027, partly present)
(1) L-Glutamate => 4-Aminobutanoate. Reaction R00261. No gene is listed for this step.
(2) 4-Aminobutanoate <=> Succinate semialdehyde. 4-Aminobutanoate + 2-Oxoglutarate <=> Succinate semialdehyde + L-Glutamate (R01648, EC 2.6.1.19). Catalysed by 4-aminobutyrate aminotransferase / (S)-3-amino-2-methylpropionate transaminase / 5-aminovalerate transaminase: C2U54_07535.
(3) Succinate semialdehyde => Succinate. Succinate semialdehyde + NAD+ + H2O <=> Succinate + NADH + H+ (R00713, EC 1.2.1.16, 1.2.1.24). Catalysed by succinate-semialdehyde dehydrogenase / glutarate-semialdehyde dehydrogenase: gabD (C2U54_02270), C2U54_07540, C2U54_07815, C2U54_26650; succinate-semialdehyde dehydrogenase: C2U54_16215. Alternatively: Succinate semialdehyde + NADP+ + H2O <=> Succinate + NADPH + H+ (R00714, EC 1.2.1.16, 1.2.1.79). Catalysed by succinate-semialdehyde dehydrogenase / glutarate-semialdehyde dehydrogenase: gabD, C2U54_07540, C2U54_07815, C2U54_26650; succinate-semialdehyde dehydrogenase: C2U54_16215.

## Further reactions
* Acetyl-CoA <=> Acetoacetyl-CoA. 2 Acetyl-CoA <=> CoA + Acetoacetyl-CoA (R00238, EC 2.3.1.9). Catalysed by acetyl-CoA C-acetyltransferase: C2U54_00090.
* Succinate <=> Fumarate. Quinone + Succinate <=> Hydroquinone + Fumarate (R02164, EC 1.3.5.1). Catalysed by succinate dehydrogenase flavoprotein subunit: C2U54_11380; succinate dehydrogenase iron-sulfur subunit: sdhB (C2U54_11385); succinate dehydrogenase cytochrome b subunit: sdhC (C2U54_11370); succinate dehydrogenase membrane anchor subunit: sdhD (C2U54_11375); succinate dehydrogenase flavoprotein subunit: C2U54_06785; succinate dehydrogenase iron-sulfur subunit: C2U54_06780; succinate dehydrogenase subunit C: C2U54_06775; succinate dehydrogenase subunit D: C2U54_06770.
* (R)-Malate <=> Pyruvate. (R)-Malate + NAD+ <=> Pyruvate + CO2 + NADH + H+ (R00215, EC 1.1.1.83). Catalysed by tartrate dehydrogenase/decarboxylase / D-malate dehydrogenase: C2U54_16705.
* Pyruvate => Acetyl-CoA. Acetyl-CoA + Formate <=> CoA + Pyruvate (R00212, EC 2.3.1.54). Catalysed by formate C-acetyltransferase: pflB (C2U54_12510).
* Pyruvate => (S)-2-Acetolactate. (S)-2-Acetolactate + CO2 <=> 2 Pyruvate (R00226, EC 2.2.1.6). Catalysed by acetolactate synthase I/II/III large subunit: C2U54_00370, C2U54_03930, ilvB (C2U54_05015), C2U54_08665; acetolactate synthase I/III small subunit: C2U54_05020, C2U54_08670; acetolactate synthase II small subunit: C2U54_03925.
* (R)-Acetoin <=> (R,R)-Butane-2,3-diol. (R,R)-Butane-2,3-diol + NAD+ <=> (R)-Acetoin + NADH + H+ (R02946, EC 1.1.1.4). Catalysed by meso-butanediol dehydrogenase / (S,S)-butanediol dehydrogenase / diacetyl reductase: C2U54_26665.
* Diacetyl => (R)-Acetoin. (R)-Acetoin + NAD+ <=> Diacetyl + NADH + H+ (R02855, EC 1.1.1.303). Catalysed by meso-butanediol dehydrogenase / (S,S)-butanediol dehydrogenase / diacetyl reductase: C2U54_26665.
* Diacetyl => (S)-Acetoin. Diacetyl + NADH + H+ <=> (S)-Acetoin + NAD+ (R09078, EC 1.1.1.304). Catalysed by meso-butanediol dehydrogenase / (S,S)-butanediol dehydrogenase / diacetyl reductase: C2U54_26665.
* (S)-Acetoin <=> (S,S)-Butane-2,3-diol. (S,S)-Butane-2,3-diol + NAD+ <=> (S)-Acetoin + NADH + H+ (R03707, EC 1.1.1.76). Catalysed by meso-butanediol dehydrogenase / (S,S)-butanediol dehydrogenase / diacetyl reductase: C2U54_26665.
* Pyruvate => Acetyl-CoA. 2 Reduced ferredoxin + Acetyl-CoA + CO2 + 2 H+ <=> 2 Oxidized ferredoxin + Pyruvate + CoA (R01196, EC 1.2.7.1). Catalysed by pyruvate-ferredoxin/flavodoxin oxidoreductase: nifJ (C2U54_17605).
* Butanal => Butanoyl-CoA. Butanal + CoA + NAD+ <=> Butanoyl-CoA + NADH + H+ (R01172, EC 1.2.1.10). Catalysed by acetaldehyde dehydrogenase / alcohol dehydrogenase: C2U54_18140.
* Crotonoyl-CoA <=> (S)-3-Hydroxybutanoyl-CoA. (S)-3-Hydroxybutanoyl-CoA <=> Crotonoyl-CoA + H2O (R03026, EC 4.2.1.17). Catalysed by enoyl-CoA hydratase: C2U54_17515; 3-hydroxyacyl-CoA dehydrogenase / enoyl-CoA hydratase / 3-hydroxybutyryl-CoA epimerase: fadJ (C2U54_21025); 3-hydroxyacyl-CoA dehydrogenase / enoyl-CoA hydratase / 3-hydroxybutyryl-CoA epimerase / enoyl-CoA isomerase: fadB (C2U54_03570).
* (S)-3-Hydroxybutanoyl-CoA <=> Acetoacetyl-CoA. (S)-3-Hydroxybutanoyl-CoA + NAD+ <=> Acetoacetyl-CoA + NADH + H+ (R01975, EC 1.1.1.35). Catalysed by 3-hydroxyacyl-CoA dehydrogenase / enoyl-CoA hydratase / 3-hydroxybutyryl-CoA epimerase: fadJ; 3-hydroxyacyl-CoA dehydrogenase / enoyl-CoA hydratase / 3-hydroxybutyryl-CoA epimerase / enoyl-CoA isomerase: fadB.
* (S)-3-Hydroxybutanoyl-CoA <=> Acetoacetyl-CoA. (S)-3-Hydroxybutanoyl-CoA + NADP+ <=> Acetoacetyl-CoA + NADPH + H+ (R01976, EC 1.1.1.157). Catalysed by 3-hydroxybutyryl-CoA dehydrogenase: C2U54_17505.
* (S)-3-Hydroxybutanoyl-CoA <=> (R)-3-Hydroxybutanoyl-CoA (R03276, EC 5.1.2.3). Catalysed by 3-hydroxyacyl-CoA dehydrogenase / enoyl-CoA hydratase / 3-hydroxybutyryl-CoA epimerase: fadJ; 3-hydroxyacyl-CoA dehydrogenase / enoyl-CoA hydratase / 3-hydroxybutyryl-CoA epimerase / enoyl-CoA isomerase: fadB.
* 4-Hydroxybutanoic acid <=> Succinate semialdehyde. 4-Hydroxybutanoic acid + NAD+ <=> Succinate semialdehyde + NADH + H+ (R01644, EC 1.1.1.61). Catalysed by 4-hydroxybutyrate dehydrogenase / sulfolactaldehyde 3-reductase: C2U54_04485.
* meso-2,3-Butanediol <=> (R)-Acetoin. meso-2,3-Butanediol + NAD+ <=> (R)-Acetoin + NADH + H+ (R10505, EC 1.1.1.-). Catalysed by meso-butanediol dehydrogenase / (S,S)-butanediol dehydrogenase / diacetyl reductase: C2U54_26665.
